Cardiolipin Biosynthesis CL(22:6(4Z,7Z,10Z,13Z,16Z,19Z)/16:0/18:1(9Z)/22:5(4Z,7Z,10Z,13Z,16Z)) (SMP0313906)

Organism: Mus musculus
Category: Metabolite Pathway / Metabolic

Description
Cardiolipin (CL) is an important component of the inner mitochondrial membrane where it constitutes about 20% of the total lipid composition. It is essential for the optimal function of numerous enzymes that are involved in mitochondrial energy metabolism (Wikipedia). Cardiolipin biosynthesis occurs mainly in the mitochondria, but there also exists an alternative synthesis route for CDP-diacylglycerol that takes place in the endoplasmic reticulum. This second route may supplement this pathway. All membrane-localized enzymes are coloured dark green in the image. First, dihydroxyacetone phosphate (or glycerone phosphate) from glycolysis is used by the cytosolic enzyme glycerol-3-phosphate dehydrogenase [NAD(+)] to synthesize sn-glycerol 3-phosphate. Second, the mitochondrial outer membrane enzyme glycerol-3-phosphate acyltransferase esterifies an acyl-group to the sn-1 position of sn-glycerol 3-phosphate to form 1-acyl-sn-glycerol 3-phosphate (lysophosphatidic acid or LPA). Third, the enzyme 1-acyl-sn-glycerol-3-phosphate acyltransferase converts LPA into phosphatidic acid (PA or 1,2-diacyl-sn-glycerol 3-phosphate) by esterifying an acyl-group to the sn-2 position of the glycerol backbone. PA is then transferred to the inner mitochondrial membrane to continue cardiolipin synthesis. Fourth, magnesium-dependent phosphatidate cytidylyltransferase catalyzes the conversion of PA into CDP-diacylglycerol. Fifth, CDP-diacylglycerol--glycerol-3-phosphate 3-phosphatidyltransferase synthesizes phosphatidylglycerophosphate (PGP). Sixth, phosphatidylglycerophosphatase and protein-tyrosine phosphatase dephosphorylates PGP to form phosphatidylglycerol (PG). Last, cardiolipin synthase catalyzes the synthesis of cardiolipin by transferring a phosphatidyl group from a second CDP-diacylglycerol to PG. It requires a divalent metal cation cofactor.

References
PMID 3027100, PMID 3755721, PMID 3015943, PMID 1721057, PMID 16682971, PMID 16141072